AGORA2 Sarcina nov ERR171255: Purine catabolism
Organism: Sarcina nov ERR171255
9 reactions and 11 genes.

reaction | equation | compartment | EC | gene rule | PMID
5aizc decarboxylase | 5-amino-1-(5-phospho-D-ribosyl)imidazole-4-carboxylate + H+ -> 5-amino-1-(5-phospho-D-ribosyl)imidazole + CO2 | cytosol | 4.1.1.21 | (unknown gene and ERR171255.contigs.RAST.CDS.1138) or ERR171255.contigs.RAST.CDS.1138 | -
Adenosine Deaminase | Adenosine + H2O + H+ -> Inosine + Ammonium | cytosol | 3.5.4.4 | ERR171255.contigs.RAST.CDS.898 | -
Purine-Nucleoside Phosphorylase (Inosine) | Inosine + phosphate <-> Hypoxanthine + alpha-D-Ribose 1-phosphate | cytosol | 2.4.2.1, 2.4.2.15 | ERR171255.contigs.RAST.CDS.2932 or ERR171255.contigs.RAST.CDS.1254 or ERR171255.contigs.RAST.CDS.909 | -
Purine-Nucleoside Phosphorylase (Deoxyinosine) | Deoxyinosine + phosphate <-> 2-Deoxy-D-ribose 1-phosphate + Hypoxanthine | cytosol | 2.4.2.1, 2.4.2.4 | ERR171255.contigs.RAST.CDS.2932 or ERR171255.contigs.RAST.CDS.909 or ERR171255.contigs.RAST.CDS.1254 | -
Purine-Nucleoside Phosphorylase (Deoxyadenosine) | 2-deoxyadenosine + phosphate <-> 2-Deoxy-D-ribose 1-phosphate + Adenine | cytosol | 2.4.2.1 | ERR171255.contigs.RAST.CDS.2932 or ERR171255.contigs.RAST.CDS.909 or ERR171255.contigs.RAST.CDS.1254 | -
Purine-Nucleoside Phosphorylase (Deoxyguanosine) | Deoxyguanosine + phosphate <-> 2-Deoxy-D-ribose 1-phosphate + Guanine | cytosol | 2.4.2.1, 2.4.2.4 | ERR171255.contigs.RAST.CDS.909 or ERR171255.contigs.RAST.CDS.1254 or ERR171255.contigs.RAST.CDS.2932 | -
Purine-Nucleoside Phosphorylase (Guanosine) | Guanosine + phosphate <-> Guanine + alpha-D-Ribose 1-phosphate | cytosol | 2.4.2.1, 2.4.2.15 | ERR171255.contigs.RAST.CDS.909 or ERR171255.contigs.RAST.CDS.1254 or ERR171255.contigs.RAST.CDS.2932 | -
5-Nucleotidase (IMP) | H2O + IMP -> Inosine + phosphate | cytosol | 3.1.3.5, 3.1.3.99 | ERR171255.contigs.RAST.CDS.2384 or ERR171255.contigs.RAST.CDS.2385 | -
Xanthine phosphoribosyltransferase, reversible | Diphosphate + Xanthosine 5-phosphate <-> 5-Phospho-alpha-D-ribose 1-diphosphate + Xanthine | cytosol | 2.4.2.22, 2.4.2.8 | (ERR171255.contigs.RAST.CDS.2375 or ERR171255.contigs.RAST.CDS.933) or (ERR171255.contigs.RAST.CDS.1323 or ERR171255.contigs.RAST.CDS.1539) | -